A KEGG organism pathway
Organism: Francisella tularensis subsp. novicida DPG 3A-IS (Prokaryotes > Bacteria > other Gammaproteobacteria > Francisella) (part 2 of 5)
Genes are placed on KEGG's reference pathway by orthology. The organism may not use every step.

Reaction sequence 10:
Step 4: 1-(2-Carboxyphenylamino)-1-deoxy-D-ribulose 5-phosphate <=> Indoleglycerol phosphate. 1-(2-Carboxyphenylamino)-1-deoxy-D-ribulose 5-phosphate <=> Indoleglycerol phosphate + CO2 + H2O (R03508, EC 4.1.1.48). Catalysed by indole-3-glycerol phosphate synthase / phosphoribosylanthranilate isomerase: CH70_130.
Step 5: Indoleglycerol phosphate <=> L-Tryptophan. L-Serine + Indoleglycerol phosphate <=> L-Tryptophan + D-Glyceraldehyde 3-phosphate + H2O (R02722, EC 4.2.1.20). Catalysed by tryptophan synthase alpha chain: trpA (CH70_163); tryptophan synthase beta chain: trpB (CH70_164).

Reaction sequence 11:
Step 1: L-Aspartate <=> 4-Phospho-L-aspartate. ATP + L-Aspartate <=> ADP + 4-Phospho-L-aspartate (R00480, EC 2.7.2.4). Catalysed by aspartate kinase: CH70_173; bifunctional aspartokinase / homoserine dehydrogenase 1: CH70_1541.
Step 2: 4-Phospho-L-aspartate <=> L-Aspartate 4-semialdehyde. L-Aspartate 4-semialdehyde + Orthophosphate + NADP+ <=> 4-Phospho-L-aspartate + NADPH + H+ (R02291, EC 1.2.1.11). Catalysed by aspartate-semialdehyde dehydrogenase: asd (CH70_1542).
Step 3: L-Aspartate 4-semialdehyde <=> L-Homoserine. L-Homoserine + NAD+ <=> L-Aspartate 4-semialdehyde + NADH + H+ (R01773, EC 1.1.1.3). Catalysed by bifunctional aspartokinase / homoserine dehydrogenase 1: CH70_1541. Alternatively: L-Homoserine + NADP+ <=> L-Aspartate 4-semialdehyde + NADPH + H+ (R01775, EC 1.1.1.3). Catalysed by bifunctional aspartokinase / homoserine dehydrogenase 1: CH70_1541.
Step 4: L-Homoserine <=> O-Phospho-L-homoserine. ATP + L-Homoserine <=> ADP + O-Phospho-L-homoserine (R01771, EC 2.7.1.39). Catalysed by homoserine kinase: thrB (CH70_1540).
Step 5: O-Phospho-L-homoserine <=> L-Threonine. O-Phospho-L-homoserine + H2O <=> L-Threonine + Orthophosphate (R01466, EC 4.2.3.1). Catalysed by threonine synthase: thrC (CH70_1539), thrC (CH70_899).

Reaction sequence 12:
Step 1: UDP <=> dUDP. Reaction R02018 (CH70_967, CH70_964), as in step 7 of reaction sequence 6.
Step 2: dUDP <=> dUTP. Reaction R02331 (ndk), as in step 8 of reaction sequence 6.
Step 3: dUTP <=> dUMP. dUTP + H2O <=> dUMP + Diphosphate (R02100, EC 3.6.1.23). Catalysed by dUTP diphosphatase: dut (CH70_1853).
Step 4: dUMP <=> dTMP. dUMP + 5,10-Methylenetetrahydrofolate <=> Dihydrofolate + dTMP (R02101, EC 2.1.1.45). Catalysed by thymidylate synthase: thyA (CH70_680).
Step 5: dTMP <=> dTDP. ATP + dTMP <=> ADP + dTDP (R02094, EC 2.7.4.9). Catalysed by dTMP kinase: tmk (CH70_315).
Step 6: dTDP <=> dTTP. ATP + dTDP <=> ADP + dTTP (R02093, EC 2.7.4.6). Catalysed by nucleoside-diphosphate kinase: ndk.

Reaction sequence 13:
Step 1: IMP <=> Xanthosine 5'-phosphate. IMP + NAD+ + H2O <=> Xanthosine 5'-phosphate + NADH + H+ (R01130, EC 1.1.1.205). Catalysed by IMP dehydrogenase: guaB (CH70_1387).
Step 2: Xanthosine 5'-phosphate <=> GMP. ATP + Xanthosine 5'-phosphate + Ammonia <=> AMP + Diphosphate + GMP (R01230, EC 6.3.5.2). Catalysed by GMP synthase (glutamine-hydrolysing): guaA (CH70_1144). Alternatively: ATP + Xanthosine 5'-phosphate + L-Glutamine + H2O <=> AMP + Diphosphate + GMP + L-Glutamate (R01231, EC 6.3.5.2). Catalysed by GMP synthase (glutamine-hydrolysing): guaA.
Step 3: GMP <=> GDP. ATP + GMP <=> ADP + GDP (R00332, EC 2.7.4.8). Catalysed by guanylate kinase: gmk (CH70_1356).
Step 4: GDP <=> GTP. ATP + GDP <=> ADP + GTP (R00330, EC 2.7.4.6). Catalysed by nucleoside-diphosphate kinase: ndk.

Reaction sequence 14:
Step 1: UMP <=> UDP. ATP + UMP <=> ADP + UDP (R00158, EC 2.7.4.22). Catalysed by uridylate kinase: pyrH (CH70_1857).
Step 2: UDP <=> UTP. ATP + UDP <=> ADP + UTP (R00156, EC 2.7.4.6). Catalysed by nucleoside-diphosphate kinase: ndk.
Step 3: UTP <=> CTP. ATP + UTP + Ammonia <=> ADP + Orthophosphate + CTP (R00571, EC 6.3.4.2). Catalysed by CTP synthase: pyrG (CH70_1814). Alternatively: ATP + UTP + L-Glutamine + H2O <=> ADP + Orthophosphate + CTP + L-Glutamate (R00573, EC 6.3.4.2). Catalysed by CTP synthase: pyrG.
Step 4: CTP <=> CDP. ATP + CDP <=> ADP + CTP (R00570, EC 2.7.4.6). Catalysed by nucleoside-diphosphate kinase: ndk.

Reaction sequence 15:
Step 1: D-Fructose 6-phosphate + D-Glyceraldehyde 3-phosphate <=> D-Erythrose 4-phosphate + D-Xylulose 5-phosphate (R01067, EC 2.2.1.1). Catalysed by transketolase: tkt (CH70_610).
Step 2: D-Erythrose 4-phosphate + D-Fructose 6-phosphate <=> Sedoheptulose 7-phosphate + D-Glyceraldehyde 3-phosphate. Sedoheptulose 7-phosphate + D-Glyceraldehyde 3-phosphate <=> D-Erythrose 4-phosphate + D-Fructose 6-phosphate (R08575, EC 2.2.1.2). Catalysed by transaldolase: tal (CH70_1260).
Step 3: Sedoheptulose 7-phosphate + D-Glyceraldehyde 3-phosphate <=> D-Ribose 5-phosphate + D-Xylulose 5-phosphate (R01641, EC 2.2.1.1). Catalysed by transketolase: tkt.
Step 4: D-Xylulose 5-phosphate <=> D-Ribulose 5-phosphate. D-Ribulose 5-phosphate <=> D-Xylulose 5-phosphate (R01529, EC 5.1.3.1). Catalysed by ribulose-phosphate 3-epimerase: rpe (CH70_704).
Step 5: D-Ribulose 5-phosphate <=> D-Ribose 5-phosphate. D-Ribose 5-phosphate <=> D-Ribulose 5-phosphate (R01056, EC 5.3.1.6). Catalysed by ribose 5-phosphate isomerase A: rpiA (CH70_745).

Reaction sequence 16:
Step 1: Pantothenate <=> D-4'-Phosphopantothenate. ATP + Pantothenate <=> ADP + D-4'-Phosphopantothenate (R03018, EC 2.7.1.33). Catalysed by type III pantothenate kinase: coaX (CH70_310), coaX (CH70_588).
Step 2: D-4'-Phosphopantothenate <=> (R)-4'-Phosphopantothenoyl-L-cysteine. CTP + D-4'-Phosphopantothenate + L-Cysteine <=> CMP + Diphosphate + (R)-4'-Phosphopantothenoyl-L-cysteine (R04231, EC 6.3.2.5). Catalysed by phosphopantothenoylcysteine decarboxylase / phosphopantothenate---cysteine ligase: coaBC (CH70_806).
Step 3: (R)-4'-Phosphopantothenoyl-L-cysteine <=> Pantetheine 4'-phosphate. (R)-4'-Phosphopantothenoyl-L-cysteine <=> Pantetheine 4'-phosphate + CO2 (R03269, EC 4.1.1.36). Catalysed by phosphopantothenoylcysteine decarboxylase / phosphopantothenate---cysteine ligase: coaBC.
Step 4: Pantetheine 4'-phosphate <=> Dephospho-CoA. ATP + Pantetheine 4'-phosphate <=> Diphosphate + Dephospho-CoA (R03035, EC 2.7.7.3). Catalysed by pantetheine-phosphate adenylyltransferase: coaD (CH70_1291).
Step 5: Dephospho-CoA <=> CoA. ATP + Dephospho-CoA <=> ADP + CoA (R00130, EC 2.7.1.24). Catalysed by dephospho-CoA kinase: coaE (CH70_438).

Reaction sequence 17:
Step 1: Pimeloyl-[acyl-carrier protein] <=> 8-Amino-7-oxononanoate. Pimeloyl-[acyl-carrier protein] + L-Alanine <=> 8-Amino-7-oxononanoate + Acyl-carrier protein + CO2 (R10124, EC 2.3.1.47). Catalysed by 8-amino-7-oxononanoate synthase: CH70_1208.
Step 2: New starting compound: Pimeloyl-CoA <=> 8-Amino-7-oxononanoate. Pimeloyl-CoA + L-Alanine <=> 8-Amino-7-oxononanoate + CoA + CO2 (R03210, EC 2.3.1.47). Catalysed by 8-amino-7-oxononanoate synthase: CH70_1208.
Step 3: 8-Amino-7-oxononanoate <=> 7,8-Diaminononanoate. S-Adenosyl-L-methionine + 8-Amino-7-oxononanoate <=> S-Adenosyl-4-methylthio-2-oxobutanoate + 7,8-Diaminononanoate (R03231, EC 2.6.1.62). Catalysed by adenosylmethionine---8-amino-7-oxononanoate aminotransferase: bioA (CH70_1206).
Step 4: 7,8-Diaminononanoate <=> Dethiobiotin. ATP + 7,8-Diaminononanoate + CO2 <=> ADP + Orthophosphate + Dethiobiotin (R03182, EC 6.3.3.3). Catalysed by dethiobiotin synthetase: bioD (CH70_1211).
Step 5: Dethiobiotin <=> Biotin. Dethiobiotin + Sulfur donor + 2 S-Adenosyl-L-methionine + 2 e- + 2 H+ <=> Biotin + 2 L-Methionine + 2 5'-Deoxyadenosine (R01078, EC 2.8.1.6). Catalysed by biotin synthase: bioB (CH70_1207).

Reaction sequence 18:
Step 1: IMP <=> N6-(1,2-Dicarboxyethyl)-AMP. GTP + IMP + L-Aspartate <=> GDP + Orthophosphate + N6-(1,2-Dicarboxyethyl)-AMP (R01135, EC 6.3.4.4). Catalysed by adenylosuccinate synthase: purA (CH70_1913).
Step 2: N6-(1,2-Dicarboxyethyl)-AMP <=> AMP. N6-(1,2-Dicarboxyethyl)-AMP <=> Fumarate + AMP (R01083, EC 4.3.2.2). Catalysed by adenylosuccinate lyase: purB.
Step 3: AMP <=> ADP. ATP + AMP <=> 2 ADP (R00127, EC 2.7.4.3). Catalysed by adenylate kinase: CH70_787.
Step 4: ADP <=> ATP. ATP + NDP <=> ADP + Nucleoside triphosphate (R00331, EC 2.7.4.6). Catalysed by nucleoside-diphosphate kinase: ndk.

Reaction sequence 19:
Step 1: D-Ribulose 5-phosphate <=> D-Arabinose 5-phosphate. D-Arabinose 5-phosphate <=> D-Ribulose 5-phosphate (R01530, EC 5.3.1.13). Catalysed by arabinose-5-phosphate isomerase: CH70_703.
Step 2: D-Arabinose 5-phosphate <=> 3-Deoxy-D-manno-octulosonate 8-phosphate. 3-Deoxy-D-manno-octulosonate 8-phosphate + Orthophosphate <=> Phosphoenolpyruvate + D-Arabinose 5-phosphate + H2O (R03254, EC 2.5.1.55). Catalysed by 2-dehydro-3-deoxyphosphooctonate aldolase (KDO 8-P synthase): kdsA (CH70_1447).
Step 3: 3-Deoxy-D-manno-octulosonate 8-phosphate <=> 3-Deoxy-D-manno-octulosonate. 3-Deoxy-D-manno-octulosonate 8-phosphate + H2O <=> 3-Deoxy-D-manno-octulosonate + Orthophosphate (R03350, EC 3.1.3.45). Catalysed by 3-deoxy-D-manno-octulosonate 8-phosphate phosphatase (KDO 8-P phosphatase): CH70_1152.
Step 4: 3-Deoxy-D-manno-octulosonate <=> CMP-3-deoxy-D-manno-octulosonate. CTP + 3-Deoxy-D-manno-octulosonate <=> Diphosphate + CMP-3-deoxy-D-manno-octulosonate (R03351, EC 2.7.7.38). Catalysed by 3-deoxy-manno-octulosonate cytidylyltransferase (CMP-KDO synthetase): kdsB (CH70_1364).

Reaction sequence 20:
Step 1: Glycine + Lipoylprotein <=> [Protein]-S8-aminomethyldihydrolipoyllysine + CO2 (R03425, EC 1.4.4.2). Catalysed by glycine cleavage system P protein (glycine dehydrogenase) subunit 1: CH70_1556; glycine cleavage system P protein (glycine dehydrogenase) subunit 2: CH70_1555.
Step 2: [Protein]-S8-aminomethyldihydrolipoyllysine + Tetrahydrofolate <=> Dihydrolipoylprotein + 5,10-Methylenetetrahydrofolate + Ammonia (R04125, EC 2.1.2.10). Catalysed by glycine cleavage system T protein (aminomethyltransferase): gcvT (CH70_1558).
Step 3: Dihydrolipoylprotein <=> Lipoylprotein. Dihydrolipoylprotein + NAD+ <=> Lipoylprotein + NADH + H+ (R03815, EC 1.8.1.4). Catalysed by dihydrolipoyl dehydrogenase: lpdA.
Step 4: From the substrate of step 2: Glycine + Tetrahydrofolate <=> Ammonia + 5,10-Methylenetetrahydrofolate. Glycine + Tetrahydrofolate + NAD+ <=> 5,10-Methylenetetrahydrofolate + Ammonia + CO2 + NADH + H+ (R01221, EC 1.4.1.27). Catalysed by glycine cleavage system P protein (glycine dehydrogenase) subunit 1: CH70_1556; glycine cleavage system P protein (glycine dehydrogenase) subunit 2: CH70_1555; dihydrolipoyl dehydrogenase: lpdA; glycine cleavage system T protein (aminomethyltransferase): gcvT; glycine cleavage system H protein: gcvH (CH70_1557), gcvH (CH70_737).

Reaction sequence 21:
Step 1: D-Galactose <=> alpha-D-Galactose (R10619, EC 5.1.3.3). Catalysed by aldose 1-epimerase: CH70_807.
Step 2: alpha-D-Galactose <=> alpha-D-Galactose 1-phosphate. ATP + alpha-D-Galactose <=> ADP + alpha-D-Galactose 1-phosphate (R01092, EC 2.7.1.6). Catalysed by galactokinase: galK (CH70_1363).
Step 3: alpha-D-Galactose 1-phosphate + UDP-glucose <=> UDP-alpha-D-galactose + D-Glucose 1-phosphate. UDP-glucose + alpha-D-Galactose 1-phosphate <=> D-Glucose 1-phosphate + UDP-alpha-D-galactose (R00955, EC 2.7.7.12). Catalysed by UDPglucose--hexose-1-phosphate uridylyltransferase: galT (CH70_1361).
Step 4: UDP-alpha-D-galactose <=> UDP-glucose. UDP-glucose <=> UDP-alpha-D-galactose (R00291, EC 5.1.3.2). Catalysed by UDP-glucose 4-epimerase: galE (CH70_706), CH70_711.

Reaction sequence 22:
Step 1: 3-Methyl-2-oxobutanoic acid + Acetyl-CoA <=> alpha-Isopropylmalate. alpha-Isopropylmalate + CoA <=> Acetyl-CoA + 3-Methyl-2-oxobutanoic acid + H2O (R01213, EC 2.3.3.13). Catalysed by 2-isopropylmalate synthase: CH70_68.
Step 2: alpha-Isopropylmalate => (2R,3S)-3-Isopropylmalate. alpha-Isopropylmalate <=> 2-Isopropylmaleate + H2O (R03968, EC 4.2.1.33). Catalysed by 3-isopropylmalate/(R)-2-methylmalate dehydratase large subunit: leuC (CH70_69); 3-isopropylmalate/(R)-2-methylmalate dehydratase small subunit: leuD (CH70_70). Then: (2R,3S)-3-Isopropylmalate <=> 2-Isopropylmaleate + H2O (R04001, EC 4.2.1.33). Catalysed by 3-isopropylmalate/(R)-2-methylmalate dehydratase large subunit: leuC; 3-isopropylmalate/(R)-2-methylmalate dehydratase small subunit: leuD.
Step 3: (2R,3S)-3-Isopropylmalate <=> 4-Methyl-2-oxopentanoate. (2R,3S)-3-Isopropylmalate + NAD+ <=> (2S)-2-Isopropyl-3-oxosuccinate + NADH + H+ (R04426, EC 1.1.1.85). Catalysed by 3-isopropylmalate dehydrogenase: leuB (CH70_71). Then: 4-Methyl-2-oxopentanoate + CO2 <=> (2S)-2-Isopropyl-3-oxosuccinate (R01652). Non-enzymatic.

Reaction sequence 23 (genes listed for only part of it):
Step 1: Acetyl-CoA <=> Malonyl-CoA. ATP + Acetyl-CoA + HCO3- <=> ADP + Orthophosphate + Malonyl-CoA (R00742, EC 6.4.1.2). Catalysed by acetyl-CoA carboxylase, biotin carboxylase subunit: accC (CH70_1495); acetyl-CoA carboxylase carboxyl transferase subunit alpha: accA (CH70_418); acetyl-CoA carboxylase carboxyl transferase subunit beta: accD (CH70_1812); acetyl-CoA carboxylase biotin carboxyl carrier protein: accB (CH70_1496).
Step 2: Malonyl-CoA <=> Malonyl-[acyl-carrier protein]. Malonyl-CoA + Acyl-carrier protein <=> CoA + Malonyl-[acyl-carrier protein] (R01626, EC 2.3.1.39). Catalysed by [acyl-carrier-protein] S-malonyltransferase: fabD (CH70_605).
Step 3: From the substrate of step 1: Acetyl-CoA <=> Acetyl-[acyl-carrier protein]. Reaction R01624. No gene is listed for this step.
Step 4: Acetyl-[acyl-carrier protein] + Malonyl-[acyl-carrier protein] <=> Acetoacetyl-[acp]. Reaction R04355 (fabF), as in step 1 of reaction sequence 1.
Alternative to steps 3-4: Acetyl-CoA + Malonyl-[acyl-carrier protein] <=> Acetoacetyl-[acp]. Acetyl-CoA + Malonyl-[acyl-carrier protein] <=> Acetoacetyl-[acp] + CoA + CO2 (R10707, EC 2.3.1.180). Catalysed by 3-oxoacyl-[acyl-carrier-protein] synthase III: fabH (CH70_606).

Reaction sequence 24 (genes listed for only part of it):
Step 1: D-Glucose 1-phosphate <=> UDP-glucose. UTP + D-Glucose 1-phosphate <=> Diphosphate + UDP-glucose (R00289, EC 2.7.7.9). Catalysed by UTP--glucose-1-phosphate uridylyltransferase: galU (CH70_1319).
Step 2: UDP-glucose <=> Amylose. Reaction R00292. No gene is listed for this step.
Step 3: From the substrate of step 1: D-Glucose 1-phosphate <=> ADP-glucose. ATP + D-Glucose 1-phosphate <=> Diphosphate + ADP-glucose (R00948, EC 2.7.7.27). Catalysed by glucose-1-phosphate adenylyltransferase: glgC (CH70_1550).
Step 4: ADP-glucose <=> Amylose. ADP-glucose + Amylose <=> ADP + Amylose (R02421, EC 2.4.1.21). Catalysed by starch synthase: CH70_1306, glgA (CH70_1549).
Step 5: Amylose <=> Starch (R02110, EC 2.4.1.18). Catalysed by 1,4-alpha-glucan branching enzyme: glgB (CH70_1552).

Reaction sequence 25:
Step 1: Octanoyl-[acp] <=> [Lipoyl-carrier protein E2]-N6-octanoyl-L-lysine. Octanoyl-[acp] + Lipoyl-carrier protein E2 <=> [Lipoyl-carrier protein E2]-N6-octanoyl-L-lysine + Acyl-carrier protein (R12427, EC 2.3.1.181). Catalysed by lipoyl(octanoyl) transferase: lipB (CH70_1156).
Step 2: [Lipoyl-carrier protein E2]-N6-octanoyl-L-lysine <=> Enzyme N6-(dihydrolipoyl)lysine. [Lipoyl-carrier protein E2]-N6-octanoyl-L-lysine + [Fe-S] cluster scaffold protein carrying a [4Fe-4S]2+ cluster + 2 S-Adenosyl-L-methionine + 2 Reduced [2Fe-2S] ferredoxin + 8 H+ <=> Enzyme N6-(dihydrolipoyl)lysine + [Fe-S] cluster scaffold protein + 2 Hydrogen sulfide + 4 Fe2+ + 2 L-Methionine + 2 5'-Deoxyadenosine + 2 Oxidized [2Fe-2S] ferredoxin (R12423, EC 2.8.1.8). Catalysed by lipoyl synthase: lipA (CH70_914).
Step 3: From the substrate of step 1: Octanoyl-[acp] <=> [Glycine cleavage system H]-N6-octanoyl-L-lysine. Octanoyl-[acp] + Glycine cleavage system H <=> [Glycine cleavage system H]-N6-octanoyl-L-lysine + Acyl-carrier protein (R12428, EC 2.3.1.181). Catalysed by lipoyl(octanoyl) transferase: lipB.
Step 4: [Glycine cleavage system H]-N6-octanoyl-L-lysine <=> Dihydrolipoylprotein. [Glycine cleavage system H]-N6-octanoyl-L-lysine + [Fe-S] cluster scaffold protein carrying a [4Fe-4S]2+ cluster + 2 S-Adenosyl-L-methionine + 2 Reduced [2Fe-2S] ferredoxin + 8 H+ <=> Dihydrolipoylprotein + [Fe-S] cluster scaffold protein + 2 Hydrogen sulfide + 4 Fe2+ + 2 L-Methionine + 2 5'-Deoxyadenosine + 2 Oxidized [2Fe-2S] ferredoxin (R12424, EC 2.8.1.8). Catalysed by lipoyl synthase: lipA.

Reaction sequence 26:
Step 1: UDP-N-acetyl-alpha-D-glucosamine <=> UDP-2-acetamido-2,6-dideoxy-beta-L-arabino-hexos-4-ulose. UDP-N-acetyl-alpha-D-glucosamine <=> UDP-2-acetamido-2,6-dideoxy-beta-L-arabino-hexos-4-ulose + H2O (R09697, EC 4.2.1.115). Catalysed by UDP-N-acetylglucosamine 4,6-dehydratase: CH70_510.
Step 2: UDP-2-acetamido-2,6-dideoxy-beta-L-arabino-hexos-4-ulose <=> UDP-2-acetamido-2,6-dideoxy-beta-L-lyxo-4-hexulose (R12553, EC 1.1.1.367). Catalysed by UDP-2-acetamido-2,6-beta-L-arabino-hexul-4-ose reductase: CH70_511.
Step 3: UDP-2-acetamido-2,6-dideoxy-beta-L-lyxo-4-hexulose <=> UDP-2-acetamido-2,6-dideoxy-beta-L-talose. UDP-2-acetamido-2,6-dideoxy-beta-L-lyxo-4-hexulose + NADPH + H+ <=> UDP-2-acetamido-2,6-dideoxy-beta-L-talose + NADP+ (R12552, EC 1.1.1.367). Catalysed by UDP-2-acetamido-2,6-beta-L-arabino-hexul-4-ose reductase: CH70_511.
Step 4: UDP-2-acetamido-2,6-dideoxy-beta-L-talose <=> UDP-N-acetyl-beta-L-fucosamine (R10676, EC 5.1.3.28). Catalysed by UDP-N-acetyl-L-fucosamine synthase: CH70_512.

Reaction sequence 27:
Step 1: 3-Phospho-D-glycerate <=> 3-Phosphonooxypyruvate. 3-Phospho-D-glycerate + NAD+ <=> 3-Phosphonooxypyruvate + NADH + H+ (R01513, EC 1.1.1.95). Catalysed by D-3-phosphoglycerate dehydrogenase / 2-oxoglutarate reductase: CH70_679.
Step 2: 3-Phosphonooxypyruvate <=> O-Phospho-L-serine. O-Phospho-L-serine + 2-Oxoglutarate <=> 3-Phosphonooxypyruvate + L-Glutamate (R04173, EC 2.6.1.52). Catalysed by phosphoserine aminotransferase: CH70_1049, CH70_994.
Step 3: O-Phospho-L-serine <=> L-Serine. O-Phospho-L-serine + H2O <=> L-Serine + Orthophosphate (R00582, EC 3.1.3.3). Catalysed by phosphoserine phosphatase: CH70_1302.

Reaction sequence 28:
Step 1: alpha-D-Glucose <=> alpha-D-Glucose 6-phosphate. ATP + alpha-D-Glucose <=> ADP + alpha-D-Glucose 6-phosphate (R01786, EC 2.7.1.2). Catalysed by glucokinase: glk (CH70_1613); glucokinase: CH70_1212, CH70_1439, CH70_1440.
Step 2: alpha-D-Glucose 6-phosphate <=> D-Glucose 1-phosphate. D-Glucose 1-phosphate <=> alpha-D-Glucose 6-phosphate (R00959, EC 5.4.2.2). Catalysed by phosphoglucomutase: CH70_1551.
Step 3: D-Glucose 1-phosphate <=> UDP-glucose. Reaction R00289 (galU), as in step 1 of reaction sequence 24.

Reaction sequence 29:
Step 1: Phosphatidate <=> CDP-diacylglycerol. CTP + Phosphatidate <=> Diphosphate + CDP-diacylglycerol (R01799, EC 2.7.7.41). Catalysed by phosphatidate cytidylyltransferase: CH70_1854.
Step 2: CDP-diacylglycerol <=> Phosphatidylserine. CDP-diacylglycerol + L-Serine <=> CMP + Phosphatidylserine (R01800, EC 2.7.8.8). Catalysed by CDP-diacylglycerol---serine O-phosphatidyltransferase: CH70_1717.
Step 3: Phosphatidylserine <=> Phosphatidylethanolamine. Phosphatidylserine <=> Phosphatidylethanolamine + CO2 (R02055, EC 4.1.1.65). Catalysed by phosphatidylserine decarboxylase: psd (CH70_1584).

Reaction sequence 30:
Step 1: D-Fructose 6-phosphate <=> D-Mannose 6-phosphate. D-Mannose 6-phosphate <=> D-Fructose 6-phosphate (R00772, EC 5.3.1.8). Catalysed by mannose-6-phosphate isomerase: CH70_1669.
Step 2: D-Mannose 6-phosphate <=> D-Mannose 1-phosphate (R01818, EC 5.4.2.8). Catalysed by phosphomannomutase: CH70_523.
Step 3: D-Mannose 1-phosphate <=> GDP-mannose. GTP + D-Mannose 1-phosphate <=> Diphosphate + GDP-mannose (R00885, EC 2.7.7.13). Catalysed by mannose-1-phosphate guanylyltransferase: CH70_522.

Reaction sequence 31:
Step 1: L-Glutamate <=> gamma-L-Glutamyl-L-cysteine. ATP + L-Glutamate + L-Cysteine <=> ADP + Orthophosphate + gamma-L-Glutamyl-L-cysteine (R00894, EC 6.3.2.2). Catalysed by glutamate---cysteine ligase: gshA (CH70_1807).
Step 2: gamma-L-Glutamyl-L-cysteine <=> Glutathione. ATP + gamma-L-Glutamyl-L-cysteine + Glycine <=> ADP + Orthophosphate + Glutathione (R00497, EC 6.3.2.3). Catalysed by glutathione synthase: gshB (CH70_1218).

Reaction sequence 32:
Step 1: Starch <=> D-Glucose 1-phosphate. Starch + Orthophosphate <=> Amylose + D-Glucose 1-phosphate (R02111, EC 2.4.1.1). Catalysed by glycogen phosphorylase: glgP (CH70_1548); 4-alpha-glucanotransferase: malQ (CH70_1547); pullulanase: pulA (CH70_1553).
Step 2: D-Glucose 1-phosphate <=> D-Glucose 6-phosphate (R08639, EC 5.4.2.2). Catalysed by phosphoglucomutase: CH70_1551.

Reaction sequence 33:
Step 1: L-Proline <=> (S)-1-Pyrroline-5-carboxylate. L-Proline + Quinone <=> (S)-1-Pyrroline-5-carboxylate + Hydroquinone (R01253, EC 1.5.5.2). Catalysed by RHH-type transcriptional regulator, proline utilization regulon repressor / proline dehydrogenase / delta 1-pyrroline-5-carboxylate dehydrogenase: CH70_798.
Step 2: (S)-1-Pyrroline-5-carboxylate <=> L-Glutamate 5-semialdehyde. L-Glutamate 5-semialdehyde <=> (S)-1-Pyrroline-5-carboxylate + H2O (R03314). Non-enzymatic.
Step 3: L-Glutamate 5-semialdehyde <=> L-Glutamate. L-Glutamate 5-semialdehyde + NADP+ + H2O <=> L-Glutamate + NADPH + H+ (R13148, EC 1.2.1.88). Catalysed by RHH-type transcriptional regulator, proline utilization regulon repressor / proline dehydrogenase / delta 1-pyrroline-5-carboxylate dehydrogenase: CH70_798.

Reaction sequence 34:
Step 1: GDP-mannose <=> GDP-4-dehydro-6-deoxy-D-mannose. GDP-mannose <=> GDP-4-dehydro-6-deoxy-D-mannose + H2O (R00888, EC 4.2.1.47). Catalysed by GDPmannose 4,6-dehydratase: gmd (CH70_715).
Step 2: GDP-4-dehydro-6-deoxy-D-mannose <=> GDP-L-fucose. GDP-L-fucose + NADP+ <=> GDP-4-dehydro-6-deoxy-D-mannose + NADPH + H+ (R05692, EC 1.1.1.271). Catalysed by GDP-L-fucose synthase: CH70_716.

Reaction sequence 35 (genes listed for only part of it):
Step 1: Palmitoyl-CoA <=> trans-Hexadec-2-enoyl-CoA. Palmitoyl-CoA + FAD <=> trans-Hexadec-2-enoyl-CoA + FADH2 (R01279, EC 1.3.99.-). Catalysed by acyl-CoA dehydrogenase: CH70_496.
Step 2: trans-Hexadec-2-enoyl-CoA <=> (S)-3-Hydroxyhexadecanoyl-CoA. Reaction R04738. No gene is listed for this step.
Step 3: (S)-3-Hydroxyhexadecanoyl-CoA <=> 3-Oxopalmitoyl-CoA. (S)-3-Hydroxyhexadecanoyl-CoA + NAD+ <=> 3-Oxopalmitoyl-CoA + NADH + H+ (R04737, EC 1.1.1.35). Catalysed by 3-hydroxyacyl-CoA dehydrogenase: CH70_495.
Step 4: 3-Oxopalmitoyl-CoA <=> Tetradecanoyl-CoA + Acetyl-CoA. Tetradecanoyl-CoA + Acetyl-CoA <=> CoA + 3-Oxopalmitoyl-CoA (R03991, EC 2.3.1.16). Catalysed by acetyl-CoA acyltransferase: CH70_494.
Step 5: Tetradecanoyl-CoA <=> trans-Tetradec-2-enoyl-CoA. Tetradecanoyl-CoA + FAD <=> trans-Tetradec-2-enoyl-CoA + FADH2 (R03990, EC 1.3.99.-). Catalysed by acyl-CoA dehydrogenase: CH70_496.
Step 6: trans-Tetradec-2-enoyl-CoA <=> (S)-3-Hydroxytetradecanoyl-CoA. Reaction R04740. No gene is listed for this step.
Step 7: (S)-3-Hydroxytetradecanoyl-CoA <=> 3-Oxotetradecanoyl-CoA. (S)-3-Hydroxytetradecanoyl-CoA + NAD+ <=> 3-Oxotetradecanoyl-CoA + NADH (R04739, EC 1.1.1.35). Catalysed by 3-hydroxyacyl-CoA dehydrogenase: CH70_495.
Step 8: 3-Oxotetradecanoyl-CoA <=> Lauroyl-CoA + Acetyl-CoA. Lauroyl-CoA + Acetyl-CoA <=> CoA + 3-Oxotetradecanoyl-CoA (R03858, EC 2.3.1.16). Catalysed by acetyl-CoA acyltransferase: CH70_494.
Step 9: Lauroyl-CoA <=> 2-trans-Dodecenoyl-CoA. Lauroyl-CoA + FAD <=> 2-trans-Dodecenoyl-CoA + FADH2 (R03857, EC 1.3.99.-). Catalysed by acyl-CoA dehydrogenase: CH70_496.
Step 10: 2-trans-Dodecenoyl-CoA <=> (S)-3-Hydroxydodecanoyl-CoA. Reaction R04170. No gene is listed for this step.
Step 11: (S)-3-Hydroxydodecanoyl-CoA <=> 3-Oxododecanoyl-CoA. (S)-3-Hydroxydodecanoyl-CoA + NAD+ <=> 3-Oxododecanoyl-CoA + NADH + H+ (R04741, EC 1.1.1.35). Catalysed by 3-hydroxyacyl-CoA dehydrogenase: CH70_495.
Step 12: 3-Oxododecanoyl-CoA <=> Decanoyl-CoA + Acetyl-CoA. Decanoyl-CoA + Acetyl-CoA <=> CoA + 3-Oxododecanoyl-CoA (R04742, EC 2.3.1.16). Catalysed by acetyl-CoA acyltransferase: CH70_494.
Step 13: Decanoyl-CoA <=> trans-Dec-2-enoyl-CoA. Decanoyl-CoA + FAD <=> trans-Dec-2-enoyl-CoA + FADH2 (R04754, EC 1.3.99.-). Catalysed by acyl-CoA dehydrogenase: CH70_496.
Step 14: trans-Dec-2-enoyl-CoA <=> (S)-Hydroxydecanoyl-CoA. Reaction R04744. No gene is listed for this step.
Step 15: (S)-Hydroxydecanoyl-CoA <=> 3-Oxodecanoyl-CoA. (S)-Hydroxydecanoyl-CoA + NAD+ <=> 3-Oxodecanoyl-CoA + NADH + H+ (R04743, EC 1.1.1.35). Catalysed by 3-hydroxyacyl-CoA dehydrogenase: CH70_495.
Step 16: 3-Oxodecanoyl-CoA <=> Octanoyl-CoA + Acetyl-CoA. Octanoyl-CoA + Acetyl-CoA <=> CoA + 3-Oxodecanoyl-CoA (R03778, EC 2.3.1.16). Catalysed by acetyl-CoA acyltransferase: CH70_494.
Step 17: Octanoyl-CoA <=> trans-Oct-2-enoyl-CoA. Octanoyl-CoA + FAD <=> trans-Oct-2-enoyl-CoA + FADH2 (R03777, EC 1.3.99.-). Catalysed by acyl-CoA dehydrogenase: CH70_496.
Step 18: trans-Oct-2-enoyl-CoA <=> (S)-3-Hydroxyoctanoyl-CoA. Reaction R04746. No gene is listed for this step.
Step 19: (S)-3-Hydroxyoctanoyl-CoA <=> 3-Oxooctanoyl-CoA. (S)-3-Hydroxyoctanoyl-CoA + NAD+ <=> 3-Oxooctanoyl-CoA + NADH + H+ (R04745, EC 1.1.1.35). Catalysed by 3-hydroxyacyl-CoA dehydrogenase: CH70_495.
Step 20: 3-Oxooctanoyl-CoA <=> Hexanoyl-CoA + Acetyl-CoA. Hexanoyl-CoA + Acetyl-CoA <=> CoA + 3-Oxooctanoyl-CoA (R04747, EC 2.3.1.16). Catalysed by acetyl-CoA acyltransferase: CH70_494.
Step 21: Hexanoyl-CoA <=> trans-Hex-2-enoyl-CoA. Hexanoyl-CoA + FAD <=> trans-Hex-2-enoyl-CoA + FADH2 (R04751, EC 1.3.99.-). Catalysed by acyl-CoA dehydrogenase: CH70_496.
Step 22: trans-Hex-2-enoyl-CoA <=> (S)-Hydroxyhexanoyl-CoA. Reaction R04749. No gene is listed for this step.
Step 23: (S)-Hydroxyhexanoyl-CoA <=> 3-Oxohexanoyl-CoA. (S)-Hydroxyhexanoyl-CoA + NAD+ <=> 3-Oxohexanoyl-CoA + NADH + H+ (R04748, EC 1.1.1.35). Catalysed by 3-hydroxyacyl-CoA dehydrogenase: CH70_495.
Step 24: 3-Oxohexanoyl-CoA <=> Butanoyl-CoA + Acetyl-CoA. Acetyl-CoA + Butanoyl-CoA <=> CoA + 3-Oxohexanoyl-CoA (R01177, EC 2.3.1.16). Catalysed by acetyl-CoA acyltransferase: CH70_494.
Step 25: Butanoyl-CoA <=> Crotonoyl-CoA. Butanoyl-CoA + FAD <=> FADH2 + Crotonoyl-CoA (R01175, EC 1.3.99.-). Catalysed by acyl-CoA dehydrogenase: CH70_496.
Step 26: Crotonoyl-CoA <=> (S)-3-Hydroxybutanoyl-CoA. Reaction R03026. No gene is listed for this step.
Step 27: (S)-3-Hydroxybutanoyl-CoA <=> Acetoacetyl-CoA. (S)-3-Hydroxybutanoyl-CoA + NAD+ <=> Acetoacetyl-CoA + NADH + H+ (R01975, EC 1.1.1.35). Catalysed by 3-hydroxyacyl-CoA dehydrogenase: CH70_495.
Step 28: Acetoacetyl-CoA <=> Acetyl-CoA. 2 Acetyl-CoA <=> CoA + Acetoacetyl-CoA (R00238, EC 2.3.1.16). Catalysed by acetyl-CoA acyltransferase: CH70_494.

Reaction sequence 36 (genes listed for only part of it):
Step 1: GTP <=> Formamidopyrimidine nucleoside triphosphate. GTP + H2O <=> Formamidopyrimidine nucleoside triphosphate (R00428, EC 3.5.4.16). Catalysed by GTP cyclohydrolase IA: CH70_1192.
Step 2: Formamidopyrimidine nucleoside triphosphate <=> 2,5-Diaminopyrimidine nucleoside triphosphate. Formamidopyrimidine nucleoside triphosphate + H2O <=> 2,5-Diaminopyrimidine nucleoside triphosphate + Formate (R05046, EC 3.5.4.16). Catalysed by GTP cyclohydrolase IA: CH70_1192.
Step 3: 2,5-Diaminopyrimidine nucleoside triphosphate <=> 2,5-Diamino-6-(5'-triphosphoryl-3',4'-trihydroxy-2'-oxopentyl)-amino-4-oxopyrimidine (R05048, EC 3.5.4.16). Catalysed by GTP cyclohydrolase IA: CH70_1192.
Step 4: 2,5-Diamino-6-(5'-triphosphoryl-3',4'-trihydroxy-2'-oxopentyl)-amino-4-oxopyrimidine <=> 7,8-Dihydroneopterin 3'-triphosphate. 7,8-Dihydroneopterin 3'-triphosphate + H2O <=> 2,5-Diamino-6-(5'-triphosphoryl-3',4'-trihydroxy-2'-oxopentyl)-amino-4-oxopyrimidine (R04639, EC 3.5.4.16). Catalysed by GTP cyclohydrolase IA: CH70_1192.
Step 5: 7,8-Dihydroneopterin 3'-triphosphate <=> Dihydroneopterin phosphate. Reaction R04638. No gene is listed for this step.
Step 6: Dihydroneopterin phosphate <=> 7,8-Dihydroneopterin. Reaction R04621. No gene is listed for this step.
Step 7: 7,8-Dihydroneopterin <=> 6-(Hydroxymethyl)-7,8-dihydropterin. 7,8-Dihydroneopterin <=> Glycolaldehyde + 6-(Hydroxymethyl)-7,8-dihydropterin (R03504, EC 4.1.2.25). Catalysed by 7,8-dihydroneopterin aldolase/epimerase/oxygenase: CH70_1202.
Step 8: 6-(Hydroxymethyl)-7,8-dihydropterin <=> 6-Hydroxymethyl-7,8-dihydropterin diphosphate. ATP + 6-(Hydroxymethyl)-7,8-dihydropterin <=> AMP + 6-Hydroxymethyl-7,8-dihydropterin diphosphate (R03503, EC 2.7.6.3). Catalysed by 2-amino-4-hydroxy-6-hydroxymethyldihydropteridine diphosphokinase / dihydropteroate synthase: folK (CH70_1203).
Step 9: From the product of step 7: 6-(Hydroxymethyl)-7,8-dihydropterin <=> Dihydropteroate. 6-(Hydroxymethyl)-7,8-dihydropterin + 4-Aminobenzoate <=> Dihydropteroate + H2O (R03066, EC 2.5.1.15). Catalysed by 2-amino-4-hydroxy-6-hydroxymethyldihydropteridine diphosphokinase / dihydropteroate synthase: folK.
Step 10: From the product of step 8: 6-Hydroxymethyl-7,8-dihydropterin diphosphate <=> Dihydropteroate. 6-Hydroxymethyl-7,8-dihydropterin diphosphate + 4-Aminobenzoate <=> Diphosphate + Dihydropteroate (R03067, EC 2.5.1.15). Catalysed by 2-amino-4-hydroxy-6-hydroxymethyldihydropteridine diphosphokinase / dihydropteroate synthase: folK.

The pathway described above: Metabolic pathways - Francisella tularensis subsp. novicida DPG 3A-IS
KEGG pathway fty01100
